A KEGG organism pathway
Organism: Burkholderia thailandensis USAMRU Malaysia #20 (Prokaryotes > Bacteria > Betaproteobacteria > Burkholderia)
Derived from the reference map by orthology, which does not show that the pathway is active here.
Only part of this genome's gene assignments is listed here.

Reactions:
* UDP-N-acetyl-alpha-D-glucosamine => UDP-N-acetyl-3-(1-carboxyvinyl)-D-glucosamine. Phosphoenolpyruvate + UDP-N-acetyl-alpha-D-glucosamine <=> UDP-N-acetyl-3-(1-carboxyvinyl)-D-glucosamine + Orthophosphate (R00660, EC 2.5.1.7). Catalysed by UDP-N-acetylglucosamine 1-carboxyvinyltransferase: BTRA_4267, murA (BTRA_889).
* UDP-N-acetyl-3-(1-carboxyvinyl)-D-glucosamine => UDP-N-acetylmuramate. UDP-N-acetylmuramate + NAD+ <=> UDP-N-acetyl-3-(1-carboxyvinyl)-D-glucosamine + NADH + H+ (R03191, EC 1.3.1.98). Catalysed by UDP-N-acetylmuramate dehydrogenase: murB (BTRA_3285).
* UDP-N-acetylmuramate => UDP-N-acetylmuramoyl-L-alanine. ATP + UDP-N-acetylmuramate + L-Alanine <=> ADP + Orthophosphate + UDP-N-acetylmuramoyl-L-alanine (R03193, EC 6.3.2.8). Catalysed by UDP-N-acetylmuramate--alanine ligase: murC (BTRA_1023).
* UDP-N-acetylmuramoyl-L-alanine => UDP-N-acetylmuramoyl-L-alanyl-D-glutamate. ATP + UDP-N-acetylmuramoyl-L-alanine + D-Glutamate <=> ADP + Orthophosphate + UDP-N-acetylmuramoyl-L-alanyl-D-glutamate (R02783, EC 6.3.2.9). Catalysed by UDP-N-acetylmuramoylalanine--D-glutamate ligase: murD (BTRA_1020).
* UDP-N-acetylmuramoyl-L-alanyl-gamma-D-glutamyl-L-lysine + D-Alanyl-D-alanine => UDPMurNAc(oyl-L-Ala-D-gamma-Glu-L-Lys-D-Ala-D-Ala). ATP + UDP-N-acetylmuramoyl-L-alanyl-gamma-D-glutamyl-L-lysine + D-Alanyl-D-alanine <=> ADP + Orthophosphate + UDPMurNAc(oyl-L-Ala-D-gamma-Glu-L-Lys-D-Ala-D-Ala) (R04573, EC 6.3.2.10). Catalysed by UDP-N-acetylmuramoyl-tripeptide--D-alanyl-D-alanine ligase: murF (BTRA_1018).
* UDPMurNAc(oyl-L-Ala-D-gamma-Glu-L-Lys-D-Ala-D-Ala) + di-trans,poly-cis-Undecaprenyl phosphate => MurAc(oyl-L-Ala-D-gamma-Glu-L-Lys-D-Ala-D-Ala)-diphospho-undecaprenol. UDPMurNAc(oyl-L-Ala-D-gamma-Glu-L-Lys-D-Ala-D-Ala) + di-trans,poly-cis-Undecaprenyl phosphate <=> UMP + MurAc(oyl-L-Ala-D-gamma-Glu-L-Lys-D-Ala-D-Ala)-diphospho-undecaprenol (R05629, EC 2.7.8.13). Catalysed by phospho-N-acetylmuramoyl-pentapeptide-transferase: mraY (BTRA_1019).
* MurAc(oyl-L-Ala-D-gamma-Glu-L-Lys-D-Ala-D-Ala)-diphospho-undecaprenol => Undecaprenyl-diphospho-N-acetylmuramoyl-(N-acetylglucosamine)-L-alanyl-gamma-D-glutamyl-L-lysyl-D-alanyl-D-alanine. MurAc(oyl-L-Ala-D-gamma-Glu-L-Lys-D-Ala-D-Ala)-diphospho-undecaprenol + UDP-N-acetyl-alpha-D-glucosamine <=> Undecaprenyl-diphospho-N-acetylmuramoyl-(N-acetylglucosamine)-L-alanyl-gamma-D-glutamyl-L-lysyl-D-alanyl-D-alanine + UDP (R05662, EC 2.4.1.227). Catalysed by UDP-N-acetylglucosamine--N-acetylmuramyl-(pentapeptide) pyrophosphoryl-undecaprenol N-acetylglucosamine transferase: murG (BTRA_1022).
* UDP-N-acetylmuramoyl-L-alanyl-D-glutamate => UDP-N-acetylmuramoyl-L-alanyl-gamma-D-glutamyl-meso-2,6-diaminopimelate. ATP + UDP-N-acetylmuramoyl-L-alanyl-D-glutamate + meso-2,6-Diaminoheptanedioate <=> ADP + Orthophosphate + UDP-N-acetylmuramoyl-L-alanyl-gamma-D-glutamyl-meso-2,6-diaminopimelate (R02788, EC 6.3.2.13). Catalysed by UDP-N-acetylmuramoyl-L-alanyl-D-glutamate--2,6-diaminopimelate ligase: murE (BTRA_1017).
* UDP-N-acetylmuramoyl-L-alanyl-gamma-D-glutamyl-meso-2,6-diaminopimelate + D-Alanyl-D-alanine => UDP-N-acetylmuramoyl-L-alanyl-D-glutamyl-6-carboxy-L-lysyl-D-alanyl-D-alanine. ATP + UDP-N-acetylmuramoyl-L-alanyl-gamma-D-glutamyl-meso-2,6-diaminopimelate + D-Alanyl-D-alanine <=> ADP + Orthophosphate + UDP-N-acetylmuramoyl-L-alanyl-D-glutamyl-6-carboxy-L-lysyl-D-alanyl-D-alanine (R04617, EC 6.3.2.10). Catalysed by UDP-N-acetylmuramoyl-tripeptide--D-alanyl-D-alanine ligase: murF.
* UDP-N-acetylmuramoyl-L-alanyl-D-glutamyl-6-carboxy-L-lysyl-D-alanyl-D-alanine + di-trans,poly-cis-Undecaprenyl phosphate => Undecaprenyl-diphospho-N-acetylmuramoyl-L-alanyl-D-glutamyl-meso-2,6-diaminopimeloyl-D-alanyl-D-alanine. UDP-N-acetylmuramoyl-L-alanyl-D-glutamyl-6-carboxy-L-lysyl-D-alanyl-D-alanine + di-trans,poly-cis-Undecaprenyl phosphate <=> UMP + Undecaprenyl-diphospho-N-acetylmuramoyl-L-alanyl-D-glutamyl-meso-2,6-diaminopimeloyl-D-alanyl-D-alanine (R05630, EC 2.7.8.13). Catalysed by phospho-N-acetylmuramoyl-pentapeptide-transferase: mraY.
* Undecaprenyl-diphospho-N-acetylmuramoyl-L-alanyl-D-glutamyl-meso-2,6-diaminopimeloyl-D-alanyl-D-alanine => Undecaprenyl-diphospho-N-acetylmuramoyl-(N-acetylglucosamine)-L-alanyl-D-glutamyl-meso-2,6-diaminopimeloyl-D-alanyl-D-alanine. Undecaprenyl-diphospho-N-acetylmuramoyl-L-alanyl-D-glutamyl-meso-2,6-diaminopimeloyl-D-alanyl-D-alanine + UDP-N-acetyl-alpha-D-glucosamine <=> Undecaprenyl-diphospho-N-acetylmuramoyl-(N-acetylglucosamine)-L-alanyl-D-glutamyl-meso-2,6-diaminopimeloyl-D-alanyl-D-alanine + UDP (R05032, EC 2.4.1.227). Catalysed by UDP-N-acetylglucosamine--N-acetylmuramyl-(pentapeptide) pyrophosphoryl-undecaprenol N-acetylglucosamine transferase: murG.
* UDP-N-acetyl-3-(1-carboxyvinyl)-D-glucosamine => UDP-N-acetylmuramate. UDP-N-acetylmuramate + NADP+ <=> UDP-N-acetyl-3-(1-carboxyvinyl)-D-glucosamine + NADPH + H+ (R03192, EC 1.3.1.98). Catalysed by UDP-N-acetylmuramate dehydrogenase: murB.
* D-Alanine <=> D-Alanyl-D-alanine. ATP + 2 D-Alanine <=> ADP + Orthophosphate + D-Alanyl-D-alanine (R01150, EC 6.3.2.4). Catalysed by D-alanine-D-alanine ligase: BTRA_1024.
* trans,trans-Farnesyl diphosphate => di-trans,poly-cis-Undecaprenyl diphosphate. trans,trans-Farnesyl diphosphate + 8 Isopentenyl diphosphate <=> di-trans,poly-cis-Undecaprenyl diphosphate + 8 Diphosphate (R06447, EC 2.5.1.31). Catalysed by undecaprenyl diphosphate synthase: uppS (BTRA_1996).
* di-trans,poly-cis-Undecaprenyl diphosphate => di-trans,poly-cis-Undecaprenyl phosphate. di-trans,poly-cis-Undecaprenyl diphosphate + H2O <=> di-trans,poly-cis-Undecaprenyl phosphate + Orthophosphate (R05627, EC 3.6.1.27). Catalysed by undecaprenyl-diphosphatase: uppP (BTRA_1394), BTRA_2683; undecaprenyl-diphosphatase: BTRA_5072.

Other genes on the map:
* BTRA_1016: penicillin binding transpeptidase domain protein [K03587; EC 3.4.16.4]
* BTRA_4436: penicillin binding transpeptidase domain protein [K03587; EC 3.4.16.4]
* ftsW (BTRA_1021): cell division protein FtsW [K03588; EC 2.4.99.28]
* mtgA (BTRA_1075): monofunctional biosynthetic peptidoglycan transglycosylase [K03814; EC 2.4.99.28]
* BTRA_2046: penicillin-binding , 1A family protein [K05366; EC 2.4.99.28, 3.4.16.4]
* BTRA_4819: penicillin-binding , 1A family protein [K05366; EC 2.4.99.28, 3.4.16.4]
* BTRA_5001: penicillin binding transpeptidase domain protein [K05366; EC 2.4.99.28, 3.4.16.4]
* BTRA_856: penicillin-binding , 1A family protein [K05366; EC 2.4.99.28, 3.4.16.4]
* pbpC (BTRA_4097): penicillin-binding protein 1C [K05367; EC 2.4.99.28]
* mrdA (BTRA_432): penicillin-binding protein 2 [K05515; EC 3.4.16.4]
* mrdB (BTRA_433): rod shape-determining protein RodA [K05837; EC 2.4.99.28]
* BTRA_199: D-alanyl-D-alanine carboxypeptidase family protein [K07258; EC 3.4.16.4]
* dacB (BTRA_3344): D-alanyl-D-alanine carboxypeptidase\/D-alanyl-D-alanine-endopeptidase [K07259; EC 3.4.16.4, 3.4.21.-]

The pathway described above: Peptidoglycan biosynthesis - Burkholderia thailandensis USAMRU Malaysia #20
KEGG pathway bthm00550
Class: Metabolism > Glycan biosynthesis and metabolism

Peptidoglycan is a macromolecule made of long aminosugar strands cross-linked by short peptides. It forms the cell wall in bacteria surrounding the cytoplasmic membrane. The glycan strands are typically comprised of repeating N-acetylglucosamine (GlcNAc) and N-acetylmuramic acid (MurNAc) disaccharides. Each MurNAc is linked to a peptide of three to five amino acid residues. Disaccharide subunits are first assembled on the cytoplasmic side of the bacterial membrane on a polyisoprenoid anchor (lipid I and II). Polymerization of disaccharide subunits by transglycosylases and cross-linking of glycan strands by transpeptidases occur on the other side of the membrane. Bacterial cell wall biosynthesis inhibitors form a major class of antibiotics.
